Reactions with no subsystem in Salmonella enterica subsp enterica serovar Newport str CVM 21550
Subsystem of AGORA2 Salmonella enterica subsp enterica serovar Newport str CVM 21550, a genome-scale metabolic model of Salmonella enterica subsp enterica serovar Newport str CVM 21550, version 2.01. It holds 32 reactions and 21 genes.

1. ATP synthase (four protons for one ATP), periplasmatic
   ADP [cytosol] + 4 proton [periplasm] + hydrogenphosphate [cytosol] -> ATP [cytosol] + Water [cytosol] + 3 proton [cytosol]

2. cytochrome oxidase bd (ubiquinol-8: 2 protons), periplasmatic
   2 proton [cytosol] + 0.5 O2 [cytosol] + Ubiquinol-8 [cytosol] -> Water [cytosol] + 2 proton [periplasm] + Ubiquinone-8 [cytosol]

3. formate dehydrogenase (quinone-8: 2 protons), periplasmatic
   Formate [cytosol] + 3 proton [cytosol] + Ubiquinone-8 [cytosol] -> Carbon dioxide [cytosol] + 2 proton [periplasm] + Ubiquinol-8 [cytosol]

4. Fe2 NAD oxidoreductase
   2 Fe2+ + proton + Nicotinamide adenine dinucleotide <-> 2 Fe3+ + Nicotinamide adenine dinucleotide - reduced  (cytosol)
   Genes: SEEN550_RS15630

5. bio1
   0.0079397 10-Formyltetrahydrofolate + 0.0079397 2-Demethylmenaquinone 8 + 0.0079397 5-Methyltetrahydrofolate + 0.0079397 acyl carrier protein + 0.0018061 Peptidoglycan polymer (n subunits) + 0.0079397 Adenosylcobalamin + 0.26756 L-alanine + 0.0079397 S-Adenosyl-L-methionine + 0.1934 L-arginine + 0.14833 L-asparagine + 0.14833 L-aspartate + 41.2914 ATP + 0.0079397 calcium(2+) + 0.0079397 Chloride + 0.0085871 cardiolipin (tetraoctadecanoyl, n-C18:0) + 0.0085871 cardiolipin (14-methyl-hexadecanoyl, anteiso-C17) + 0.0085871 cardiolipin (15-methyl-hexadecanoyl, iso-C17) + 0.0079397 Coenzyme A + 0.0079397 Co2+ + 0.025039 core oligosaccharide lipid A + 0.026124 CTP + 0.0079397 Cu2+ + 0.056954 L-cysteine + 0.012845 dATP + 0.014028 dCTP + 0.014028 dGTP + DNA replication + 0.02504 dTDP-L-rhamnose + 0.012845 dTTP + 0.0079397 Flavin adenine dinucleotide oxidized + 0.0079397 Fe2+ + 0.0079397 Fe3+ + 0.261 L-glutamine + 0.261 L-glutamate + 0.40933 Glycine + 0.0079397 Reduced glutathione + 0.042403 GTP + 41.257 proton + 0.081948 L-histidine + 0.27043 L-isoleucine + 0.0079397 potassium + 0.02504 KDO(2)-lipid IV(A) with laurate + 0.34746 L-leucine + 0.3237 L-lysine + 0.1135 L-methionine + 0.0079397 magnesium + 0.0079397 Mn2+ + 0.0079397 Menaquinone 8 + 0.0079397 Nicotinamide adenine dinucleotide + 0.0079397 Nicotinamide adenine dinucleotide phosphate + 0.0085871 phosphatidylethanolamine (dioctadecanoyl, n-C18:0) + 0.0085871 Phosphatidylethanolamine (14-methyl-hexadecanoyl, anteiso-C17) + 0.0085871 Phosphatidylethanolamine (15-methyl-hexadecanoyl, iso-C17) + 0.0085871 Phosphatidylglycerol (dioctadecanoyl, n-C18:0) + 0.0085871 Phosphatidylglycerol (14-methyl-hexadecanoyl, anteiso-C17) + 0.0085871 Phosphatidylglycerol (15-methyl-hexadecanoyl, iso-C17) + 0.17619 L-phenylalanine + 0.0079397 Protoheme + 0.16103 L-proline + Protein biosynthesis + 0.0079397 Putrescine + 0.0079397 Pyridoxal 5-phosphate + 0.0079397 Ubiquinone-8 + 0.0079397 Riboflavin + RNA transcription + 0.21675 L-serine + 0.0079397 Siroheme + 0.0079397 sulfate + 0.0079397 Spermidine + 0.0079397 5,6,7,8-Tetrahydrofolate + 0.0079397 Thiamine diphosphate + 0.18684 L-threonine + 0.054496 L-tryptophan + 0.11104 L-tyrosine + 0.0018061 Undecaprenyl diphosphate + 0.028225 UTP + 0.30772 L-valine + 0.0079397 Zinc -> 0.0072242 Peptidoglycan polymer (n-1 subunits) + 41.257 ADP + 0.0079397 apoprotein + Produced biomass + 0.0079397 Cobinamide + 0.0079397 5,6-Dimethylbenzimidazole + 45.354 Water + 41.2491 hydrogenphosphate + 0.18489 Diphosphate  (cytosol)

6. flavin reductase (NAD), EC 1.5.1.36, 1.5.1.41
   proton + Nicotinamide adenine dinucleotide - reduced + Riboflavin -> Nicotinamide adenine dinucleotide + Reduced riboflavin  (cytosol)
   Genes: SEEN550_RS17140

7. frdo, EC 1.18.1.2
   Reduced ferredoxin + Nicotinamide adenine dinucleotide phosphate -> Oxidized ferredoxin + proton + Nicotinamide adenine dinucleotide phosphate - reduced  (cytosol)
   Genes: SEEN550_RS22750 or WP_000796293.1

8. hydrogenase (ubiquinone-8: 2 protons), periplasmatic
   Hydrogen [cytosol] + 2 proton [cytosol] + Ubiquinone-8 [cytosol] -> 2 proton [periplasm] + Ubiquinol-8 [cytosol]

9. NADH dehydrogenase (ubiquinone-8 ), EC 1.6.5.3
   proton + Nicotinamide adenine dinucleotide - reduced + Ubiquinone-8 -> Nicotinamide adenine dinucleotide + Ubiquinol-8  (cytosol)
   Genes: SEEN550_RS13445

10. NADH dehydrogenase (ubiquinone-8 & 3.5 protons), periplasmatic
   4.5 proton [cytosol] + Nicotinamide adenine dinucleotide - reduced [cytosol] + Ubiquinone-8 [cytosol] -> 3.5 proton [periplasm] + Nicotinamide adenine dinucleotide [cytosol] + Ubiquinol-8 [cytosol]

11. Nitrate reductase (Ubiquinol-8), periplasmatic
   2 proton [cytosol] + Nitrate [cytosol] + Ubiquinol-8 [cytosol] -> Water [cytosol] + 2 proton [periplasm] + Nitrite [cytosol] + Ubiquinone-8 [cytosol]

12. Cytochrome c nitrite reductase, EC 1.7.2.2
   6 Ferricytochrome c + 2 Water + Ammonium <-> 6 Ferrocytochrome C + 8 proton + Nitrite  (cytosol)
   Genes: SEEN550_RS21725

13. Respiratory nitrate reductase, periplasmic (Ubiquinol), periplasmatic
   Nitrate [periplasm] + Ubiquinol-8 [cytosol] -> Water [periplasm] + Nitrite [periplasm] + Ubiquinone-8 [cytosol]

14. Ammonia-forming cytochrome c nitrite reductase, periplasmic (Menaquinol), periplasmatic
   2 proton [periplasm] + 3 Menaquinol 8 [cytosol] + Nitrite [periplasm] -> 2 Water [periplasm] + 3 Menaquinone 8 [cytosol] + Ammonium [periplasm]

15. Hydrogenase (menaquinone8: 2 protons), periplasmatic
   Hydrogen [cytosol] + 2 proton [cytosol] + Menaquinone 8 [cytosol] -> 2 proton [periplasm] + Menaquinol 8 [cytosol]

16. Cytochrome oxidase, proton pump (Menaquinol), periplasmatic
   4 proton [cytosol] + Menaquinol 8 [cytosol] + 0.5 O2 [cytosol] -> Water [cytosol] + 4 proton [periplasm] + Menaquinone 8 [cytosol]

17. NADH dehydrogenase (menaquinone-8 & 0 protons), EC 1.6.5.3
   proton + Menaquinone 8 + Nicotinamide adenine dinucleotide - reduced -> Menaquinol 8 + Nicotinamide adenine dinucleotide  (cytosol)
   Genes: SEEN550_RS13445

18. cytochrome oxidase bd (menaquinol-8: 2 protons), periplasmatic
   2 proton [cytosol] + Menaquinol 8 [cytosol] + 0.5 O2 [cytosol] -> Water [cytosol] + 2 proton [periplasm] + Menaquinone 8 [cytosol]

19. Dimethyl sulfoxide reductase (Menaquinol 8), EC 1.8.5.3
   Dimethyl sulfoxide + Menaquinol 8 -> Dimethyl sulfide + Water + Menaquinone 8  (cytosol)
   Genes: (SEEN550_RS06300 or SEEN550_RS21575) and (SEEN550_RS15095 or SEEN550_RS06295 or SEEN550_RS21580) and (SEEN550_RS21570 or SEEN550_RS06305 or SEEN550_RS15085)

20. Dimethyl sulfoxide reductase (Menaquinol), periplasmatic
   Dimethyl sulfoxide [periplasm] + Menaquinol 8 [cytosol] -> Dimethyl sulfide [periplasm] + Water [periplasm] + Menaquinone 8 [cytosol]

21. Nitrate reductase (Menaquinol-8), periplasmatic
   2 proton [cytosol] + Menaquinol 8 [cytosol] + Nitrate [cytosol] -> Water [cytosol] + 2 proton [periplasm] + Menaquinone 8 [cytosol] + Nitrite [cytosol]

22. Respiratory nitrate reductase, periplasmic (Menaquinol), periplasmatic
   Menaquinol 8 [cytosol] + Nitrate [periplasm] -> Water [periplasm] + Menaquinone 8 [cytosol] + Nitrite [periplasm]

23. Ammonia-forming cytochrome c nitrite reductase, periplasmic (Ubiquinol), periplasmatic
   2 proton [periplasm] + Nitrite [periplasm] + 3 Ubiquinol-8 [cytosol] -> 2 Water [periplasm] + Ammonium [periplasm] + 3 Ubiquinone-8 [cytosol]

24. Trimethylamine N-oxide reductase (menaquinol 8), EC 1.6.6.9
   proton + Menaquinol 8 + Trimethylamine N-oxide -> Water + Menaquinone 8 + trimethylamine  (cytosol)
   Genes: (SEEN550_RS21570 or SEEN550_RS15085 or SEEN550_RS06305) and (SEEN550_RS21575 or SEEN550_RS06300) and (SEEN550_RS21580 or SEEN550_RS15095 or SEEN550_RS06295)

25. Trimethylamine N-oxide reductase menaquinol 8 (extracellular) irreversible, periplasmatic
   proton [periplasm] + Menaquinol 8 [cytosol] + Trimethylamine N-oxide [periplasm] -> Water [periplasm] + Menaquinone 8 [cytosol] + trimethylamine [periplasm]

26. Trimethylamine N-oxide reductase demethylmenaquinol 8 (extracellular), periplasmatic
   2-Demethylmenaquinol 8 [cytosol] + proton [periplasm] + Trimethylamine N-oxide [periplasm] <-> 2-Demethylmenaquinone 8 [cytosol] + Water [periplasm] + trimethylamine [periplasm]

27. Hydrogenase (Demethylmenaquinone-8: 2 protons), EC 1.12.99.6
   2-Demethylmenaquinone 8 + Hydrogen -> 2-Demethylmenaquinol 8  (cytosol)
   Genes: (SEEN550_RS10315 or SEEN550_RS11675 or SEEN550_RS03115) and (SEEN550_RS10310 or SEEN550_RS03130 or SEEN550_RS11680)

28. Dimethyl sulfoxide reductase (Demethylmenaquinol 8), EC 1.8.5.3
   2-Demethylmenaquinol 8 + Dimethyl sulfoxide -> 2-Demethylmenaquinone 8 + Dimethyl sulfide + Water  (cytosol)
   Genes: (SEEN550_RS21580 or SEEN550_RS15095 or SEEN550_RS06295) and (SEEN550_RS21575 or SEEN550_RS06300) and (SEEN550_RS21570 or SEEN550_RS06305 or SEEN550_RS15085)

29. NADH dehydrogenase (demethylmenaquinone-8 & 0 protons), EC 1.6.5.3
   2-Demethylmenaquinone 8 + proton + Nicotinamide adenine dinucleotide - reduced -> 2-Demethylmenaquinol 8 + Nicotinamide adenine dinucleotide  (cytosol)
   Genes: SEEN550_RS13445

30. Dimethyl sulfoxide reductase (2-demethylmenaquinone), periplasmatic
   2-Demethylmenaquinol 8 [cytosol] + Dimethyl sulfoxide [periplasm] -> 2-Demethylmenaquinone 8 [cytosol] + Dimethyl sulfide [periplasm] + Water [periplasm]

31. Trimethylamine N-oxide reductase (demethylmenaquinol 8), EC 1.6.6.9
   2-Demethylmenaquinol 8 + proton + Trimethylamine N-oxide -> 2-Demethylmenaquinone 8 + Water + trimethylamine  (cytosol)
   Genes: (SEEN550_RS15095 or SEEN550_RS06295 or SEEN550_RS21580) and (SEEN550_RS21575 or SEEN550_RS06300) and (SEEN550_RS15085 or SEEN550_RS06305 or SEEN550_RS21570)

32. sn-glycerol 3-phosphate:quinone oxidoreductase
   Glycerol 3-phosphate + Chinone <-> Dihydroxyacetone phosphate + Hydroquinone  (cytosol)
   Genes: WP_000448180.1

Genes: SEEN550_RS06300, SEEN550_RS21575, SEEN550_RS15095, SEEN550_RS06295, SEEN550_RS21580, SEEN550_RS21570, SEEN550_RS06305, SEEN550_RS15085, SEEN550_RS15630, SEEN550_RS17140, SEEN550_RS22750, WP_000796293.1, SEEN550_RS10315, SEEN550_RS11675, SEEN550_RS03115, SEEN550_RS10310, SEEN550_RS03130, SEEN550_RS11680, SEEN550_RS13445, SEEN550_RS21725, WP_000448180.1